One subsystem of KBase model GCF_000024185.1, a genome-scale metabolic model of Methanobrevibacter ruminantium M1: 6 reactions and 4 genes.
The model file names no subsystems; reactions are grouped by the subsystem or pathway that their identifiers have in BiGG, VMH, KEGG or MetaCyc, so a group may be only a fragment of its pathway.

- ATP + Toxopyrimidine <=> ADP + H+ + 4-Amino-5-phosphomethyl-2-methylpyrimidine in the cytosol. ATP:4-amino-5-hydroxymethyl-2-methylpyrimidine 5-phosphotransferase (EC 2.7.1.49), encoded by thiD.
- ATP + H+ + 4-Amino-5-phosphomethyl-2-methylpyrimidine <=> ADP + 4-Amino-2-methyl-5-diphosphomethylpyrimidine in the cytosol. ATP:4-amino-2-methyl-5-phosphomethylpyrimidine phosphotransferase (EC 2.7.4.7), encoded by thiD.
- 4-Methyl-5--2-phosphoethyl-thiazole + 4-Amino-2-methyl-5-diphosphomethylpyrimidine <=> PPi + Thiamine phosphate in the cytosol. 2-methyl-4-amino-5-hydroxymethylpyrimidine-diphosphate:4-methyl-5-(2-phosphoethyl)-thiazole 2-methyl-4-aminopyridine-5-methenyltransferase (EC 2.5.1.3), encoded by thiE.
- ATP + H+ + Thiamine phosphate <=> ADP + TPP in the cytosol. ATP:thiamin-phosphate phosphotransferase (EC 2.7.4.16), encoded by thiL.
- ATP + 4-Methyl-5--2-hydroxyethyl-thiazole <=> ADP + H+ + 4-Methyl-5--2-phosphoethyl-thiazole in the cytosol. ATP:4-methyl-5-(2-hydroxyethyl)-thiazole 2-phosphotransferase (EC 2.7.1.50), encoded by thiM.
- Pyruvate + H+ + Glyceraldehyde3-phosphate => CO2 + 1-deoxy-D-xylulose5-phosphate in the cytosol. 1-Deoxy-D-xylulose-5-phosphate pyruvate-lyase (carboxylating) (EC 2.2.1.7), no gene assigned.

Subsystem: Thiamine metabolism